One subsystem of AGORA2 Shigella flexneri K 304, a genome-scale metabolic model of Shigella flexneri K 304, version 2.01: 13 reactions and 13 genes.

reaction | equation | compartment | EC | gene rule | PMID
3,4-dihydroxyphenylacetate 2,3-dioxygenase | (3,4-dihydroxyphenyl)acetate + O2 => 5-Carboxymethyl-2-hydroxymuconate semialdehyde + H+ | cytosol | 1.13.11.15 | SFK304_RS00255 | -
4 carboxy 2 hydroxymuconate 6 semialdehyde dehydrogenase | 5-Carboxymethyl-2-hydroxymuconate semialdehyde + H2O + NAD+ => 5-Carboxymethyl-2-hydroxymuconate + 2 H+ + NADH | cytosol | 1.1.1.312 | SFK304_RS00260 | -
5 carboxymethyl 2 hydroxymuconate delta isomerase | 5-Carboxymethyl-2-hydroxymuconate <=> 5-Carboxy-2-oxohept-3-enedioate | cytosol | 5.3.3.10 | SFK304_RS00250 | -
5 carboxy 2 oxohept 3 enedioate decarboxylation | 5-Carboxy-2-oxohept-3-enedioate + H+ => 2-Hydroxyhepta-2-4-dienedioate + CO2 | cytosol | 4.1.1.68 | SFK304_RS00265 | -
2-hydroxyhepta-2,4-diene-1,7-dioate isomerase | 2-Hydroxyhepta-2-4-dienedioate <=> 2-Oxohept-3-ene-1,7-dioate | cytosol | 4.1.1.68 | SFK304_RS00265 | -
2-oxo-hept-3-ene-1,7-dioate hydratase | 2-Oxohept-3-ene-1,7-dioate + H2O => 2,4-Dihydroxyhept-2-enedioate | cytosol | 4.2.1.- | SFK304_RS00245 | -
2,4-dihydroxyhept-2-ene-1,7-dioic acid aldolase | 2,4-Dihydroxyhept-2-enedioate => Pyruvate + Succinic semialdehyde | cytosol | 4.1.2.52 | SFK304_RS00240 | -
Arogenate dehydrogenase (NAD+) | L-Arogenate + NAD+ <=> CO2 + NADH + L-tyrosine | cytosol | 1.3.1.43 | 766149.3.3370_10_23.peg | -
2-iminoacetate synthase | S-Adenosyl-L-methionine + NADPH + L-tyrosine <=> 5-Deoxyadenosine + H+ + Iminoglycine + L-methionine + NADP+ + p-Cresol | cytosol | - | 766149.3.4113.peg | -
Tyrosine Transaminase | 2-Oxoglutarate + L-tyrosine <=> 3-(4-hydroxyphenyl)pyruvate + L-glutamate | cytosol | 2.6.1.1, 2.6.1.5, 2.6.1.57, 2.6.1.9 | 766149.3.1221_21.peg or 766149.3.2664_20.peg or 766149.3.4167_16.peg | -
4-Hydroxyphenylpyruvate:Oxygen Oxidoreductase | 3-(4-hydroxyphenyl)pyruvate + O2 => CO2 + homogentisate | cytosol | 1.13.11.27 | SFK304_RS25800 | -
prephenate dehydrogenase | NAD+ + Prephenate => 3-(4-hydroxyphenyl)pyruvate + CO2 + NADH | cytosol | 1.3.1.12 | 766149.3.3370_10_23.peg | -
PrephenateNADP+ oxidoreductase(decarboxylating) | NADP+ + Prephenate => 3-(4-hydroxyphenyl)pyruvate + CO2 + NADPH | cytosol | 1.3.1.13 | SFK304_RS16440 | -

Subsystem: Tyrosine metabolism